# Biosynthesis of amino acids - Bradyrhizobium huanghuaihaiense CB3035
KEGG pathway bhua01230
Organism: Bradyrhizobium huanghuaihaiense CB3035
Genes are placed on KEGG's reference pathway by orthology. The organism may not use every step.
Only part of this genome's gene assignments is listed here.
Class: Pathway map

[Lysine biosynthesis, succinyl-DAP pathway, aspartate => lysine (module M00016, complete in this genome)]
1) L-Aspartate => 4-Phospho-L-aspartate. Reaction R00480.
2) 4-Phospho-L-aspartate => L-Aspartate 4-semialdehyde. L-Aspartate 4-semialdehyde + Orthophosphate + NADP+ <=> 4-Phospho-L-aspartate + NADPH + H+ (R02291, EC 1.2.1.11). Catalysed by aspartate-semialdehyde dehydrogenase: N2603_01680.
3) L-Aspartate 4-semialdehyde => (2S,4S)-4-Hydroxy-2,3,4,5-tetrahydrodipicolinate. Reaction R10147.
4) (2S,4S)-4-Hydroxy-2,3,4,5-tetrahydrodipicolinate => 2,3,4,5-Tetrahydrodipicolinate. 2,3,4,5-Tetrahydrodipicolinate + NAD+ + H2O <=> (2S,4S)-4-Hydroxy-2,3,4,5-tetrahydrodipicolinate + NADH + H+ (R04198, EC 1.17.1.8). Catalysed by 4-hydroxy-tetrahydrodipicolinate reductase: dapB (N2603_00760). Alternatively: 2,3,4,5-Tetrahydrodipicolinate + NADP+ + H2O <=> (2S,4S)-4-Hydroxy-2,3,4,5-tetrahydrodipicolinate + NADPH + H+ (R04199, EC 1.17.1.8). Catalysed by 4-hydroxy-tetrahydrodipicolinate reductase: dapB.
5) 2,3,4,5-Tetrahydrodipicolinate => N-Succinyl-2-L-amino-6-oxoheptanedioate. Succinyl-CoA + 2,3,4,5-Tetrahydrodipicolinate + H2O <=> CoA + N-Succinyl-2-L-amino-6-oxoheptanedioate (R04365, EC 2.3.1.117). Catalysed by 2,3,4,5-tetrahydropyridine-2,6-dicarboxylate N-succinyltransferase: dapD (N2603_34120), dapD (N2603_42060).
6) N-Succinyl-2-L-amino-6-oxoheptanedioate => N-Succinyl-LL-2,6-diaminoheptanedioate. Reaction R04475.
7) N-Succinyl-LL-2,6-diaminoheptanedioate => LL-2,6-Diaminoheptanedioate. Reaction R02734.
8) LL-2,6-Diaminoheptanedioate <=> meso-2,6-Diaminoheptanedioate (R02735, EC 5.1.1.7). Catalysed by diaminopimelate epimerase: dapF (N2603_01805).
9) meso-2,6-Diaminoheptanedioate => L-Lysine. Reaction R00451.

[Arginine biosynthesis, ornithine => arginine (module M00844, complete in this genome)]
1) Carbamoyl phosphate + L-Ornithine => L-Citrulline. Carbamoyl phosphate + L-Ornithine <=> Orthophosphate + L-Citrulline (R01398, EC 2.1.3.3). Catalysed by ornithine carbamoyltransferase: argF (N2603_43415).
2) L-Citrulline + L-Aspartate => N-(L-Arginino)succinate. ATP + L-Citrulline + L-Aspartate <=> AMP + Diphosphate + N-(L-Arginino)succinate (R01954, EC 6.3.4.5). Catalysed by argininosuccinate synthase: argG (N2603_01570).
3) N-(L-Arginino)succinate => L-Arginine + Fumarate. N-(L-Arginino)succinate <=> Fumarate + L-Arginine (R01086, EC 4.3.2.1). Catalysed by argininosuccinate lyase: argH (N2603_07865).

[Further reactions]
  Pyruvate => (S)-2-Acetolactate. (S)-2-Acetolactate + CO2 <=> 2 Pyruvate (R00226, EC 2.2.1.6). Catalysed by acetolactate synthase I/III small subunit: ilvN (N2603_12890).
  2-Oxobutanoate => (S)-2-Aceto-2-hydroxybutanoate. Pyruvate + 2-Oxobutanoate <=> (S)-2-Aceto-2-hydroxybutanoate + CO2 (R08648, EC 2.2.1.6). Catalysed by acetolactate synthase I/III small subunit: ilvN.
  L-Cystathionine => L-Homocysteine. L-Cystathionine + H2O <=> L-Homocysteine + Ammonia + Pyruvate (R01286, EC 4.4.1.13). Catalysed by cysteine-S-conjugate beta-lyase: metC (N2603_23225).
  N-Acetyl-L-glutamate => N-Acetyl-L-glutamate 5-phosphate. ATP + N-Acetyl-L-glutamate <=> ADP + N-Acetyl-L-glutamate 5-phosphate (R02649, EC 2.7.2.8). Catalysed by acetylglutamate kinase: argB (N2603_42045).
  N-Acetyl-L-glutamate 5-phosphate => N-Acetyl-L-glutamate 5-semialdehyde. N-Acetyl-L-glutamate 5-semialdehyde + Orthophosphate + NADP+ <=> N-Acetyl-L-glutamate 5-phosphate + NADPH + H+ (R03443, EC 1.2.1.38). Catalysed by N-acetyl-gamma-glutamyl-phosphate reductase: argC (N2603_23995).
  2-Dehydro-3-deoxy-D-arabino-heptonate 7-phosphate => 3-Dehydroquinate. 2-Dehydro-3-deoxy-D-arabino-heptonate 7-phosphate <=> 3-Dehydroquinate + Orthophosphate (R03083, EC 4.2.3.4). Catalysed by 3-dehydroquinate synthase: aroB (N2603_02905).
  3-Dehydroquinate => 3-Dehydroshikimate. 3-Dehydroquinate <=> 3-Dehydroshikimate + H2O (R03084, EC 4.2.1.10). Catalysed by 3-dehydroquinate dehydratase II: aroQ (N2603_03875), aroQ (N2603_19110), aroQ (N2603_24325), aroQ (N2603_35085).
  Glycerone phosphate <=> D-Glyceraldehyde 3-phosphate. D-Glyceraldehyde 3-phosphate <=> Glycerone phosphate (R01015, EC 5.3.1.1). Catalysed by triosephosphate isomerase (TIM): tpiA (N2603_21380).
  D-Glyceraldehyde 3-phosphate <=> 3-Phospho-D-glyceroyl phosphate. D-Glyceraldehyde 3-phosphate + Orthophosphate + NAD+ <=> 3-Phospho-D-glyceroyl phosphate + NADH + H+ (R01061, EC 1.2.1.12). Catalysed by glyceraldehyde 3-phosphate dehydrogenase (phosphorylating): gap (N2603_08650).
  Phosphoenolpyruvate => Pyruvate. ATP + Pyruvate <=> ADP + Phosphoenolpyruvate (R00200, EC 2.7.1.40). Catalysed by pyruvate kinase: pyk (N2603_09155).
  L-Methionine => S-Adenosyl-L-methionine. Orthophosphate + Diphosphate + S-Adenosyl-L-methionine <=> ATP + L-Methionine + H2O (R00177, EC 2.5.1.6). Catalysed by S-adenosylmethionine synthetase: metK (N2603_15485), metK (N2603_38315).
  L-Arginine => L-Ornithine + Urea. L-Arginine + H2O <=> L-Ornithine + Urea (R00551, EC 3.5.3.1). Catalysed by arginase: rocF (N2603_14555).
  D-Ribulose 5-phosphate <=> D-Ribose 5-phosphate. D-Ribose 5-phosphate <=> D-Ribulose 5-phosphate (R01056, EC 5.3.1.6). Catalysed by ribose 5-phosphate isomerase A: rpiA (N2603_27425).
  L-Glutamate => L-Glutamyl 5-phosphate. ATP + L-Glutamate <=> ADP + L-Glutamyl 5-phosphate (R00239, EC 2.7.2.11). Catalysed by glutamate 5-kinase: proB (N2603_02055).
  (R)-2-Methylmalate => 2-Methylmaleate. (R)-2-Methylmalate <=> 2-Methylmaleate + H2O (R03896, EC 4.2.1.35). Catalysed by 3-isopropylmalate/(R)-2-methylmalate dehydratase small subunit: leuD (N2603_01720).
  2-Methylmaleate => D-erythro-3-Methylmalate. 2-Methylmaleate + H2O <=> D-erythro-3-Methylmalate (R03898, EC 4.2.1.35). Catalysed by 3-isopropylmalate/(R)-2-methylmalate dehydratase small subunit: leuD.
  O-Phospho-L-serine => L-Serine. O-Phospho-L-serine + H2O <=> L-Serine + Orthophosphate (R00582, EC 3.1.3.3). Catalysed by phosphoserine phosphatase: serB (N2603_12870).
  Isocitrate => 2-Oxoglutarate. Isocitrate + NADP+ <=> 2-Oxoglutarate + CO2 + NADPH + H+ (R00267, EC 1.1.1.42). Catalysed by isocitrate dehydrogenase: N2603_16415.
  1-(5-Phospho-D-ribosyl)-ATP => Phosphoribosyl-AMP. 1-(5-Phospho-D-ribosyl)-ATP + H2O <=> Phosphoribosyl-AMP + Diphosphate (R04035, EC 3.6.1.31). Catalysed by phosphoribosyl-ATP pyrophosphohydrolase: N2603_00915.
  Phosphoribosyl-AMP => 5-(5-Phospho-D-ribosylaminoformimino)-1-(5-phosphoribosyl)-imidazole-4-carboxamide. Phosphoribosyl-AMP + H2O <=> 5-(5-Phospho-D-ribosylaminoformimino)-1-(5-phosphoribosyl)-imidazole-4-carboxamide (R04037, EC 3.5.4.19). Catalysed by phosphoribosyl-AMP cyclohydrolase: hisI (N2603_17680).
  L-Histidinol phosphate => L-Histidinol. L-Histidinol phosphate + H2O <=> L-Histidinol + Orthophosphate (R03013, EC 3.1.3.15). Catalysed by histidinol-phosphatase: hisN (N2603_05050).
  Pyruvate => Oxaloacetate. ATP + Pyruvate + HCO3- <=> ADP + Orthophosphate + Oxaloacetate (R00344, EC 6.4.1.1). Catalysed by pyruvate carboxylase: pyc (N2603_39095).
  alpha-Isopropylmalate => (2R,3S)-3-Isopropylmalate. (2R,3S)-3-Isopropylmalate <=> alpha-Isopropylmalate (R10170, EC 4.2.1.33). Catalysed by 3-isopropylmalate/(R)-2-methylmalate dehydratase small subunit: leuD.
  L-Aspartate => L-Asparagine. ATP + L-Aspartate + L-Glutamine + H2O <=> AMP + Diphosphate + L-Asparagine + L-Glutamate (R00578, EC 6.3.5.4). Catalysed by asparagine synthase (glutamine-hydrolysing): asnB (N2603_15145).
  L-Glutamine => L-Glutamate. 2 L-Glutamate + NADP+ <=> L-Glutamine + 2-Oxoglutarate + NADPH + H+ (R00114, EC 1.4.1.13). Catalysed by glutamate synthase (NADPH) large chain: gltB (N2603_04995).
  L-Histidinol => L-Histidine. L-Histidinol + 2 NAD+ + H2O <=> L-Histidine + 2 NADH + 2 H+ (R01158, EC 1.1.1.23). Catalysed by histidinol dehydrogenase: hisD (N2603_41490).

[Modules complete in this genome]
  Histidine biosynthesis, PRPP => histidine (M00026)
  Citrate cycle, first carbon oxidation, oxaloacetate => 2-oxoglutarate (M00010)
  Lysine biosynthesis, succinyl-DAP pathway, aspartate => lysine (M00016)
  Isoleucine biosynthesis, threonine => 2-oxobutanoate => isoleucine (M00570)
  Arginine biosynthesis, ornithine => arginine (M00844)
